A KEGG organism pathway
Organism: Lysinibacillus sp. RS11 (Prokaryotes > Bacteria > Bacilli > Lysinibacillus)
Derived from the reference map by orthology, which does not show that the pathway is active here.
Only part of this genome's gene assignments is listed here.

## Reactions
* Enzyme N6-(dihydrolipoyl)lysine => Enzyme N6-(lipoyl)lysine. Enzyme N6-(dihydrolipoyl)lysine + NAD+ <=> Enzyme N6-(lipoyl)lysine + NADH + H+ (R07618, EC 1.8.1.4). Catalysed by dihydrolipoyl dehydrogenase: lpdA (AB9L17_04370), lpdA (AB9L17_04755), lpdA (AB9L17_15150).
* 2-Methylacetoacetyl-CoA => Propanoyl-CoA + Acetyl-CoA. Propanoyl-CoA + Acetyl-CoA <=> CoA + 2-Methylacetoacetyl-CoA (R00927, EC 2.3.1.16). Catalysed by acetyl-CoA acyltransferase: AB9L17_20180.
* Acetyl-CoA <=> Acetoacetyl-CoA. 2 Acetyl-CoA <=> CoA + Acetoacetyl-CoA (R00238, EC 2.3.1.16). Catalysed by acetyl-CoA acyltransferase: AB9L17_20180.

The pathway described above: Valine, leucine and isoleucine degradation - Lysinibacillus sp. RS11
KEGG pathway lyr00280
Class: Metabolism > Amino acid metabolism
